Reactions with no subsystem in Enterococcus faecium 7330614 1
Subsystem of AGORA2 Enterococcus faecium 7330614 1, a genome-scale metabolic model of Enterococcus faecium 7330614 1, version 2.01. It holds 6 reactions and 6 genes.

1. ATP synthase (four protons for one ATP), EC 3.6.3.14
   ADP [cytosol] + 4 H+ [extracellular space] + phosphate [cytosol] -> ATP [cytosol] + H2O [cytosol] + 3 H+ [cytosol]
   Genes: SEG_RS11210 and SEG_RS11205 and unknown gene and SEG_RS11225 and unknown gene and SEG_RS11215 and unknown genes and SEG_RS11220

2. frdo, EC 1.18.1.2
   Reduced ferredoxin + NADP+ -> Oxidized ferredoxin + H+ + NADPH  (cytosol)

3. NADH dehydrogenase (menaquinone-8 & 0 protons), EC 1.6.5.3
   H+ + Menaquinone 8 + NADH -> Menaquinol 8 + NAD+  (cytosol)
   Genes: SEG_RS14415

4. NADH dehydrogenase (ubiquinone-8 ), EC 1.6.5.3
   H+ + NADH + Ubiquinone-8 -> NAD+ + Ubiquinol-8  (cytosol)
   Genes: SEG_RS14415

5. NADH dehydrogenase (demethylmenaquinone-8 & 0 protons), EC 1.6.5.3
   2-Demethylmenaquinone 8 + H+ + NADH -> 2-Demethylmenaquinol 8 + NAD+  (cytosol)
   Genes: SEG_RS14415

6. bio1
   0.0079397 10-Formyltetrahydrofolate + 0.0079397 2-Demethylmenaquinone 8 + 0.0079397 5-Methyltetrahydrofolate + 0.0079397 acyl carrier protein + 0.0018061 Peptidoglycan polymer (n subunits) + 0.0079397 Adenosylcobalamin + 0.0018061 Anteisoheptadecanoyllipoteichoic acid (n=24), linked, unsubstituted + 0.0018061 Anteisoheptadecanoyllipoteichoic acid (n=24), linked, N-acetyl-D-glucosamine + 0.0018061 Anteisoheptadecanoyllipoteichoic acid (n=24), linked, D-alanine substituted + 0.0018061 Anteisoheptadecanoyllipoteichoic acid (n=24), linked, glucose substituted + 0.26756 L-alanine + 0.0079397 S-Adenosyl-L-methionine + 0.1934 L-arginine + 0.14833 L-asparagine + 0.14833 L-aspartate + 41.2914 ATP + 0.0079397 calcium(2+) + 0.0079397 Chloride + 0.0085871 cardiolipin (tetraoctadecanoyl, n-C18:0) + 0.0085871 cardiolipin (14-methyl-hexadecanoyl, anteiso-C17) + 0.0085871 cardiolipin (15-methyl-hexadecanoyl, iso-C17) + 0.0079397 CoA + 0.0079397 Co2+ + 0.026124 CTP + 0.0079397 Cu2+ + 0.056954 L-cysteine + 0.016475 dATP + 0.010401 dCTP + 0.010401 dGTP + DNA replication + 0.016475 dTTP + 0.0079397 FAD + 0.0079397 Fe2+ + 0.0079397 Fe3+ + 0.261 L-glutamine + 0.261 L-glutamate + 0.40933 Glycine + 0.0018061 glycerol teichoic acid (n=45), linked, unsubstituted + 0.0018061 glycerol teichoic acid (n=45), linked, D-ala substituted + 0.0018061 glycerol teichoic acid (n=45), linked, glucose substituted + 0.0079397 Reduced glutathione + 0.042403 GTP + 41.257 H+ + 0.081948 L-histidine + 0.0018061 Isoheptadecanoyllipoteichoic acid (n=24), linked, unsubstituted + 0.0018061 Isoheptadecanoyllipoteichoic acid (n=24), linked, N-acetyl-D-glucosamine + 0.0018061 Isoheptadecanoyllipoteichoic acid (n=24), linked, D-alanine substituted + 0.0018061 Isoheptadecanoyllipoteichoic acid (n=24), linked, glucose substituted + 0.27043 L-isoleucine + 0.0079397 potassium + 0.34746 L-leucine + 0.3237 L-lysine + 0.1135 L-methionine + 0.0079397 magnesium + 0.0079397 Mn2+ + 0.0079397 Menaquinone 8 + 0.0079397 NAD+ + 0.0079397 NADP+ + 0.0085871 phosphatidylethanolamine (dioctadecanoyl, n-C18:0) + 0.0085871 Phosphatidylethanolamine (14-methyl-hexadecanoyl, anteiso-C17) + 0.0085871 Phosphatidylethanolamine (15-methyl-hexadecanoyl, iso-C17) + 0.0085871 Phosphatidylglycerol (dioctadecanoyl, n-C18:0) + 0.0085871 Phosphatidylglycerol (14-methyl-hexadecanoyl, anteiso-C17) + 0.0085871 Phosphatidylglycerol (15-methyl-hexadecanoyl, iso-C17) + 0.17619 L-phenylalanine + 0.0079397 Protoheme + 0.16103 L-proline + Protein biosynthesis + 0.0079397 Putrescine + 0.0079397 Pyridoxal 5-phosphate + 0.0079397 Ubiquinone-8 + 0.0079397 Riboflavin + RNA transcription + 0.21675 L-serine + 0.0079397 Siroheme + 0.0079397 sulfate + 0.0079397 Spermidine + 0.0018061 Stearoyllipoteichoic acid (n=24), linked, unsubstituted + 0.0018061 Stearoyllipoteichoic acid (n=24), linked, N-acetyl-D-glucosamine + 0.0018061 Stearoyllipoteichoic acid (n=24), linked, D-alanine substituted + 0.0018061 Stearoyllipoteichoic acid (n=24), linked, glucose substituted + 0.0018061 minor teichoic acid (acetylgalactosamine glucose phosphate, n=30) + 0.0079397 5,6,7,8-Tetrahydrofolate + 0.0079397 Thiamine diphosphate + 0.18684 L-threonine + 0.054496 L-tryptophan + 0.11104 L-tyrosine + 0.0018061 Undecaprenyl diphosphate + 0.028225 UTP + 0.30772 L-valine + 0.0079397 Zinc -> 0.0072242 Peptidoglycan polymer (n-1 subunits) + 41.257 ADP + 0.0079397 apoprotein + Produced biomass + 0.0079397 Cobinamide + 0.0079397 5,6-Dimethylbenzimidazole + 45.354 H2O + 41.2491 phosphate + 0.1849 Diphosphate  (cytosol)

Genes: SEG_RS11210, SEG_RS11205, SEG_RS11225, SEG_RS11215, SEG_RS11220, SEG_RS14415